Terpenoid backbone biosynthesis in Erysipelothrix rhusiopathiae ATCC 19414
Subsystem of Erysipelothrix_0 (cgj-tang/MAMBO_MCMC_run), a genome-scale metabolic model of Erysipelothrix rhusiopathiae ATCC 19414. It holds 11 reactions and 10 genes.
The model file names no subsystems; reactions are grouped by the subsystem or pathway that their identifiers have in BiGG, VMH, KEGG or MetaCyc, so a group may be only a fragment of its pathway.

1. ATP:(R)-mevalonate 5-phosphotransferase, EC 2.7.1.36
   ATP + Mevalonic acid <=> ADP + H+ + 5-phosphomevalonate  (cytosol_0)
   Genes: fig|525280.3.peg.249

2. ATP:(R)-5-phosphomevalonate phosphotransferase, EC 2.7.4.2
   ATP + H+ + 5-phosphomevalonate <=> ADP + 5-diphosphomevalonate  (cytosol_0)
   Genes: fig|525280.3.peg.251

3. ATP R 5 diphosphomevalonate carboxy lyase adding ATP isopentenyl diphosphate forming, EC 4.1.1.33
   ATP + 5-diphosphomevalonate => ADP + Phosphate + CO2 + Isopentenyldiphosphate  (cytosol_0)
   Genes: fig|525280.3.peg.250

4. Isopentenyl-diphosphate delta3-delta2-isomerase, EC 5.3.3.2
   Isopentenyldiphosphate <=> DMAPP  (cytosol_0)
   Genes: fig|525280.3.peg.252

5. Dimethylallyl-diphosphate:isopentenyl-diphosphate, EC 2.5.1.1
   Isopentenyldiphosphate + DMAPP => PPi + H+ + Geranyldiphosphate  (cytosol_0)
   Genes: unknown genes and (fig|525280.3.peg.861) and unknown gene

6. Geranyl-diphosphate:isopentenyl-diphosphate geranyltrans-transferase, EC 2.5.1.10
   Isopentenyldiphosphate + Geranyldiphosphate => PPi + H+ + Farnesyldiphosphate  (cytosol_0)
   Genes: unknown genes and (fig|525280.3.peg.861) and unknown gene) or (fig|525280.3.peg.861)

7. Undecaprenyl diphosphate synthase, EC 2.5.1.31
   8 Isopentenyldiphosphate + Farnesyldiphosphate <=> 8 PPi + 8 H+ + Bactoprenyl diphosphate  (cytosol_0)
   Genes: fig|525280.3.peg.1090

8. 2E 6E farnesyl diphosphate isopentenyl diphosphate farnesyltranstransferase adding 3 isopentenyl units, EC 2.5.1.83
   3 Isopentenyldiphosphate + Farnesyldiphosphate => 3 PPi + 3 H+ + all-trans-Hexaprenyl diphosphate  (cytosol_0)
   Genes: unknown gene

9. Mevalonate NAD oxidoreductase CoA acetylating, EC 1.1.1.88
   2 NAD + CoA + Mevalonic acid <=> 2 NADH + 2 H+ + HMG-CoA  (cytosol_0)
   Genes: fig|525280.3.peg.1585

10. CTP: 2-C-Methyl-D-erythritol 4-phosphate cytidylyltransferase, EC 2.7.7.60
   CTP + 2-C-methyl-D-erythritol4-phosphate <=> PPi + 4--cytidine5-diphospho-2-C-methyl-D-erythritol  (cytosol_0)
   Genes: (fig|525280.3.peg.884) or (fig|525280.3.peg.183)

11. ATP 4 Cytidine 5 diphospho 2 C methyl D erythritol 2 phosphotransferase, EC 2.7.1.148
   ATP + 4--cytidine5-diphospho-2-C-methyl-D-erythritol <=> ADP + H+ + 2-phospho-4--cytidine5-diphospho-2-C-methyl-D-erythritol  (cytosol_0)
   Genes: fig|525280.3.peg.119